Biosynthesis of cofactors - Amycolatopsis keratiniphila (part 1 of 2)
KEGG pathway aoi01240
Organism: Amycolatopsis keratiniphila (Prokaryotes > Bacteria > Actinomycetota > Amycolatopsis)
Derived from the reference map by orthology, which does not show that the pathway is active here.
Class: Pathway map

[Cobalamin biosynthesis, aerobic, uroporphyrinogen III => precorrin 2 => cobyrinate a,c-diamide (module M00925, complete in this genome)]
1) Uroporphyrinogen III => Precorrin 2. 2 S-Adenosyl-L-methionine + Uroporphyrinogen III <=> 2 S-Adenosyl-L-homocysteine + Precorrin 2 (R03194, EC 2.1.1.107). Catalysed by uroporphyrin-III C-methyltransferase / precorrin-2 dehydrogenase / sirohydrochlorin ferrochelatase: cysG (AORI_3713); uroporphyrinogen III methyltransferase / synthase: cobA (AORI_0485).
2) Precorrin 2 => Precorrin 3A. S-Adenosyl-L-methionine + Precorrin 2 <=> S-Adenosyl-L-homocysteine + Precorrin 3A + H+ (R03948, EC 2.1.1.130). Catalysed by precorrin-2 C20-methyltransferase / precorrin-3B C17-methyltransferase: cobI (AORI_1669).
3) Precorrin 3A => Precorrin 3B. Precorrin 3A + Oxygen + NADH + H+ <=> Precorrin 3B + NAD+ + H2O (R05217, EC 1.14.13.83). Catalysed by precorrin-3B synthase: cobG (AORI_1667).
4) Precorrin 3B => Precorrin 4. S-Adenosyl-L-methionine + Precorrin 3B <=> S-Adenosyl-L-homocysteine + Precorrin 4 (R05180, EC 2.1.1.131). Catalysed by precorrin-2 C20-methyltransferase / precorrin-3B C17-methyltransferase: cobI.
5) Precorrin 4 => Precorrin 5. S-Adenosyl-L-methionine + Precorrin 4 <=> S-Adenosyl-L-homocysteine + Precorrin 5 (R05181, EC 2.1.1.133). Catalysed by precorrin-4/cobalt-precorrin-4 C11-methyltransferase: cobM (AORI_1676).
6) Precorrin 5 => Precorrin 6X. Precorrin 6X + Acetate + S-Adenosyl-L-homocysteine <=> Precorrin 5 + S-Adenosyl-L-methionine + H2O (R05219, EC 2.1.1.152). Catalysed by precorrin-6A synthase: cobF (AORI_1819).
7) Precorrin 6X => Precorrin 6Y. Precorrin 6Y + NADP+ <=> Precorrin 6X + NADPH + H+ (R05150, EC 1.3.1.54). Catalysed by precorrin-6A/cobalt-precorrin-6A reductase: cobK (AORI_1674).
8) Precorrin 6Y => Precorrin 8X. 2 S-Adenosyl-L-methionine + Precorrin 6Y <=> 2 S-Adenosyl-L-homocysteine + Precorrin 8X + CO2 (R05149, EC 2.1.1.132). Catalysed by precorrin-6B C5,15-methyltransferase / cobalt-precorrin-6B C5,C15-methyltransferase: cobL (AORI_1677).
9) Precorrin 8X <=> Hydrogenobyrinate (R05177, EC 5.4.99.61). Catalysed by precorrin-8X/cobalt-precorrin-8 methylmutase: cobH (AORI_1668).
10) Hydrogenobyrinate => Hydrogenobyrinate a,c diamide. Hydrogenobyrinate + 2 L-Glutamine + 2 ATP + 2 H2O <=> Hydrogenobyrinate a,c diamide + 2 Orthophosphate + 2 L-Glutamate + 2 ADP (R05224, EC 6.3.5.9). Catalysed by cobyrinic acid a,c-diamide synthase: cobB (AORI_1680).
11) Hydrogenobyrinate a,c diamide => Cob(II)yrinate a,c diamide. Hydrogenobyrinate a,c diamide + Cobalt ion + ATP + H2O <=> Cob(II)yrinate a,c diamide + Orthophosphate + ADP + H+ (R05227, EC 6.6.1.2). Catalysed by cobaltochelatase CobN: cobN (AORI_1656); cobaltochelatase CobS: cobS (AORI_4752); cobaltochelatase CobT: cobT (AORI_4753).

[Cobalamin biosynthesis, cobyrinate a,c-diamide => cobalamin (module M00122, complete in this genome)]
1) Cob(II)yrinate a,c diamide => Adenosyl cobyrinate a,c diamide. 2 ATP + 2 Cob(II)yrinate a,c diamide + [Reduced NADPH---hemoprotein reductase] <=> 2 Triphosphate + 2 Adenosyl cobyrinate a,c diamide + [Oxidized NADPH---hemoprotein reductase] (R12184, EC 2.5.1.17). Catalysed by cob(I)alamin adenosyltransferase: cobA (AORI_6555); cob(I)alamin adenosyltransferase: cobO (AORI_1679).
2) Adenosyl cobyrinate a,c diamide => Adenosyl cobyrinate hexaamide. Adenosyl cobyrinate a,c diamide + 4 L-Glutamine + 4 ATP + 4 H2O <=> Adenosyl cobyrinate hexaamide + 4 L-Glutamate + 4 Orthophosphate + 4 ADP (R05225, EC 6.3.5.10). Catalysed by adenosylcobyric acid synthase: cobQ (AORI_1689).
3) Adenosyl cobyrinate hexaamide => Adenosyl cobinamide. ATP + Adenosyl cobyrinate hexaamide + (R)-1-Aminopropan-2-ol <=> ADP + Orthophosphate + Adenosyl cobinamide (R07302, EC 6.3.1.10). Catalysed by adenosylcobinamide-phosphate synthase: cobD (AORI_1159), cobD (AORI_1688).
4) Adenosyl cobinamide => Adenosyl cobinamide phosphate. Adenosyl cobinamide + ATP <=> Adenosyl cobinamide phosphate + ADP (R05221, EC 2.7.1.156). Catalysed by adenosylcobinamide kinase / adenosylcobinamide-phosphate guanylyltransferase: cobP (AORI_1687). Alternatively: Adenosyl cobinamide + GTP <=> Adenosyl cobinamide phosphate + GDP (R06558, EC 2.7.1.156). Catalysed by adenosylcobinamide kinase / adenosylcobinamide-phosphate guanylyltransferase: cobP.
  Alternative to steps 3-4: Adenosyl cobyrinate hexaamide => Adenosyl cobinamide phosphate. Adenosyl cobyrinate hexaamide + D-1-Aminopropan-2-ol O-phosphate + ATP <=> Adenosyl cobinamide phosphate + ADP + Orthophosphate (R06529, EC 6.3.1.10). Catalysed by adenosylcobinamide-phosphate synthase: cobD.
5) Adenosyl cobinamide phosphate => Adenosine-GDP-cobinamide. Adenosyl cobinamide phosphate + GTP <=> Adenosine-GDP-cobinamide + Diphosphate (R05222, EC 2.7.7.62). Catalysed by adenosylcobinamide kinase / adenosylcobinamide-phosphate guanylyltransferase: cobP.
6) New starting compound: Dimethylbenzimidazole => N1-(5-Phospho-alpha-D-ribosyl)-5,6-dimethylbenzimidazole. Nicotinate D-ribonucleotide + Dimethylbenzimidazole <=> Nicotinate + N1-(5-Phospho-alpha-D-ribosyl)-5,6-dimethylbenzimidazole + H+ (R04148, EC 2.4.2.21). Catalysed by nicotinate-nucleotide--dimethylbenzimidazole phosphoribosyltransferase: cobU (AORI_1686), cobU (AORI_5750).
7) N1-(5-Phospho-alpha-D-ribosyl)-5,6-dimethylbenzimidazole => alpha-Ribazole. N1-(5-Phospho-alpha-D-ribosyl)-5,6-dimethylbenzimidazole + H2O <=> alpha-Ribazole + Orthophosphate (R04594, EC 3.1.3.73). Catalysed by ribonuclease H / adenosylcobalamin/alpha-ribazole phosphatase: AORI_1167.
8) Adenosine-GDP-cobinamide + alpha-Ribazole => Cobamide coenzyme. Cobamide coenzyme + GMP <=> Adenosine-GDP-cobinamide + alpha-Ribazole (R05223, EC 2.7.8.26). Catalysed by adenosylcobinamide-GDP ribazoletransferase: cobS (AORI_1685).

[Heme biosynthesis, bacteria, glutamyl-tRNA => coproporphyrin III => heme (module M00926, complete in this genome)]
1) L-Glutamyl-tRNA(Glu) => (S)-4-Amino-5-oxopentanoate. L-Glutamyl-tRNA(Glu) + NADPH + H+ <=> (S)-4-Amino-5-oxopentanoate + tRNA(Glu) + NADP+ (R04109, EC 1.2.1.70). Catalysed by glutamyl-tRNA reductase: hemA (AORI_0483).
2) (S)-4-Amino-5-oxopentanoate => 5-Aminolevulinate. 5-Aminolevulinate <=> (S)-4-Amino-5-oxopentanoate (R02272, EC 5.4.3.8). Catalysed by glutamate-1-semialdehyde 2,1-aminomutase: hemL (AORI_0493), hemL (AORI_0569).
3) 5-Aminolevulinate => Porphobilinogen. 2 5-Aminolevulinate <=> Porphobilinogen + 2 H2O (R00036, EC 4.2.1.24). Catalysed by porphobilinogen synthase: hemB (AORI_0488).
4) Porphobilinogen => Hydroxymethylbilane. 4 Porphobilinogen + H2O <=> Hydroxymethylbilane + 4 Ammonia (R00084, EC 2.5.1.61). Catalysed by hydroxymethylbilane synthase: hemC (AORI_0484).
5) Hydroxymethylbilane => Uroporphyrinogen III. Hydroxymethylbilane <=> Uroporphyrinogen III + H2O (R03165, EC 4.2.1.75). Catalysed by uroporphyrinogen-III synthase: hemD (AORI_1115), hemD (AORI_1120); uroporphyrinogen III methyltransferase / synthase: cobA.
6) Uroporphyrinogen III => Coproporphyrinogen III. Uroporphyrinogen III <=> Coproporphyrinogen III + 4 CO2 (R03197, EC 4.1.1.37). Catalysed by uroporphyrinogen decarboxylase: hemE (AORI_2630).
7) Coproporphyrinogen III => Coproporphyrin III. Coproporphyrinogen III + 3 Oxygen <=> Coproporphyrin III + 3 Hydrogen peroxide (R04178, EC 1.3.3.15). Catalysed by protoporphyrinogen/coproporphyrinogen III oxidase: hemY (AORI_2631), hemY (AORI_5297).
8) Coproporphyrin III => Fe-coproporphyrin III. Fe-coproporphyrin III + 2 H+ <=> Coproporphyrin III + Fe2+ (R11329, EC 4.99.1.9). Catalysed by protoporphyrin/coproporphyrin ferrochelatase: hemH (AORI_3785).
9) Fe-coproporphyrin III => Heme. Fe-coproporphyrin III + 2 Hydrogen peroxide <=> Heme + 2 CO2 + 4 H2O (R11522, EC 1.3.98.5). Catalysed by hydrogen peroxide-dependent heme synthase: AORI_2632.

[Siroheme biosynthesis, glutamyl-tRNA => siroheme (module M00846, complete in this genome)]
1) L-Glutamyl-tRNA(Glu) => (S)-4-Amino-5-oxopentanoate. Reaction R04109 (hemA), as in step 1 of module M00926.
2) (S)-4-Amino-5-oxopentanoate => 5-Aminolevulinate. Reaction R02272 (hemL), as in step 2 of module M00926.
3) 5-Aminolevulinate => Porphobilinogen. Reaction R00036 (hemB), as in step 3 of module M00926.
4) Porphobilinogen => Hydroxymethylbilane. Reaction R00084 (hemC), as in step 4 of module M00926.
5) Hydroxymethylbilane => Uroporphyrinogen III. Reaction R03165 (hemD, cobA), as in step 5 of module M00926.
6) Uroporphyrinogen III => Precorrin 2. Reaction R03194 (cysG, cobA), as in step 1 of module M00925.
7) Precorrin 2 => Sirohydrochlorin. Precorrin 2 + NAD+ <=> Sirohydrochlorin + NADH + H+ (R03947, EC 1.3.1.76). Catalysed by uroporphyrin-III C-methyltransferase / precorrin-2 dehydrogenase / sirohydrochlorin ferrochelatase: cysG.
8) Sirohydrochlorin => Siroheme. Siroheme + 2 H+ <=> Fe2+ + Sirohydrochlorin (R02864, EC 4.99.1.4). Catalysed by uroporphyrin-III C-methyltransferase / precorrin-2 dehydrogenase / sirohydrochlorin ferrochelatase: cysG.

[Pyrimidine ribonucleotide biosynthesis, UMP => UDP/UTP,CDP/CTP (module M00052, complete in this genome)]
1) UMP <=> UDP. ATP + UMP <=> ADP + UDP (R00158, EC 2.7.4.22). Catalysed by uridylate kinase: pyrH (AORI_5904).
2) UDP <=> UTP. ATP + UDP <=> ADP + UTP (R00156, EC 2.7.4.6). Catalysed by nucleoside-diphosphate kinase: ndk (AORI_1991).
3) UTP => CTP. ATP + UTP + Ammonia <=> ADP + Orthophosphate + CTP (R00571, EC 6.3.4.2). Catalysed by CTP synthase: pyrG (AORI_5034). Alternatively: ATP + UTP + L-Glutamine + H2O <=> ADP + Orthophosphate + CTP + L-Glutamate (R00573, EC 6.3.4.2). Catalysed by CTP synthase: pyrG.
4) CTP <=> CDP. ATP + CDP <=> ADP + CTP (R00570, EC 2.7.4.6). Catalysed by nucleoside-diphosphate kinase: ndk.

[NAD biosynthesis, aspartate => quinolinate => NAD (module M00115, complete in this genome)]
1) L-Aspartate => Iminoaspartate. L-Aspartate + Oxygen <=> Iminoaspartate + Hydrogen peroxide (R00481, EC 1.4.3.16). Catalysed by L-aspartate oxidase: nadB (AORI_5699).
2) Iminoaspartate => Quinolinate. Quinolinate + 2 H2O + Orthophosphate <=> Iminoaspartate + Glycerone phosphate (R04292, EC 2.5.1.72). Catalysed by quinolinate synthase: nadA (AORI_5700).
3) Quinolinate => Nicotinate D-ribonucleotide. Nicotinate D-ribonucleotide + Diphosphate + CO2 <=> Quinolinate + 5-Phospho-alpha-D-ribose 1-diphosphate (R03348, EC 2.4.2.19). Catalysed by nicotinate-nucleotide pyrophosphorylase (carboxylating): nadC (AORI_5698).
4) Nicotinate D-ribonucleotide => Deamino-NAD+. ATP + Nicotinate D-ribonucleotide <=> Diphosphate + Deamino-NAD+ (R03005, EC 2.7.7.18). Catalysed by nicotinate-nucleotide adenylyltransferase: nadD (AORI_2012).
5) Deamino-NAD+ => NAD+. ATP + Deamino-NAD+ + L-Glutamine + H2O <=> AMP + Diphosphate + NAD+ + L-Glutamate (R00257, EC 6.3.5.1). Catalysed by NAD+ synthase (glutamine-hydrolysing): AORI_1211.

[Coenzyme A biosynthesis, pantothenate => CoA (module M00120, complete in this genome)]
1) Pantothenate => D-4'-Phosphopantothenate. ATP + Pantothenate <=> ADP + D-4'-Phosphopantothenate (R03018, EC 2.7.1.33). Catalysed by type I pantothenate kinase: coaA (AORI_0176); type III pantothenate kinase: coaX (AORI_7505).
2) D-4'-Phosphopantothenate => (R)-4'-Phosphopantothenoyl-L-cysteine. CTP + D-4'-Phosphopantothenate + L-Cysteine <=> CMP + Diphosphate + (R)-4'-Phosphopantothenoyl-L-cysteine (R04231, EC 6.3.2.5). Catalysed by phosphopantothenoylcysteine decarboxylase / phosphopantothenate---cysteine ligase: coaB (AORI_2750).
3) (R)-4'-Phosphopantothenoyl-L-cysteine => Pantetheine 4'-phosphate. (R)-4'-Phosphopantothenoyl-L-cysteine <=> Pantetheine 4'-phosphate + CO2 (R03269, EC 4.1.1.36). Catalysed by phosphopantothenoylcysteine decarboxylase / phosphopantothenate---cysteine ligase: coaB.
4) Pantetheine 4'-phosphate => Dephospho-CoA. ATP + Pantetheine 4'-phosphate <=> Diphosphate + Dephospho-CoA (R03035, EC 2.7.7.3). Catalysed by pantetheine-phosphate adenylyltransferase: coaD (AORI_6088).
5) Dephospho-CoA => CoA. ATP + Dephospho-CoA <=> ADP + CoA (R00130, EC 2.7.1.24). Catalysed by dephospho-CoA kinase: coaE (AORI_5149).

[Biotin biosynthesis, pimeloyl-ACP/CoA => biotin (module M00123, complete in this genome)]
1) Pimeloyl-[acyl-carrier protein] => 8-Amino-7-oxononanoate. Pimeloyl-[acyl-carrier protein] + L-Alanine <=> 8-Amino-7-oxononanoate + Acyl-carrier protein + CO2 (R10124, EC 2.3.1.47). Catalysed by 8-amino-7-oxononanoate synthase: bioF (AORI_5849).
2) New starting compound: Pimeloyl-CoA => 8-Amino-7-oxononanoate. Pimeloyl-CoA + L-Alanine <=> 8-Amino-7-oxononanoate + CoA + CO2 (R03210, EC 2.3.1.47). Catalysed by 8-amino-7-oxononanoate synthase: bioF.
3) 8-Amino-7-oxononanoate => 7,8-Diaminononanoate. S-Adenosyl-L-methionine + 8-Amino-7-oxononanoate <=> S-Adenosyl-4-methylthio-2-oxobutanoate + 7,8-Diaminononanoate (R03231, EC 2.6.1.62). Catalysed by adenosylmethionine---8-amino-7-oxononanoate aminotransferase: bioA (AORI_5709).
4) 7,8-Diaminononanoate => Dethiobiotin. ATP + 7,8-Diaminononanoate + CO2 <=> ADP + Orthophosphate + Dethiobiotin (R03182, EC 6.3.3.3). Catalysed by dethiobiotin synthetase: bioD (AORI_5706).
5) Dethiobiotin => Biotin. Dethiobiotin + Sulfur donor + 2 S-Adenosyl-L-methionine + 2 e- + 2 H+ <=> Biotin + 2 L-Methionine + 2 5'-Deoxyadenosine (R01078, EC 2.8.1.6). Catalysed by biotin synthase: bioB (AORI_5705).

[Adenine ribonucleotide biosynthesis, IMP => ADP,ATP (module M00049, complete in this genome)]
1) IMP => N6-(1,2-Dicarboxyethyl)-AMP. GTP + IMP + L-Aspartate <=> GDP + Orthophosphate + N6-(1,2-Dicarboxyethyl)-AMP (R01135, EC 6.3.4.4). Catalysed by adenylosuccinate synthase: purA (AORI_3720), purA (AORI_7832).
2) N6-(1,2-Dicarboxyethyl)-AMP => AMP. N6-(1,2-Dicarboxyethyl)-AMP <=> Fumarate + AMP (R01083, EC 4.3.2.2). Catalysed by adenylosuccinate lyase: purB (AORI_7811).
3) AMP => ADP. ATP + AMP <=> 2 ADP (R00127, EC 2.7.4.3). Catalysed by adenylate kinase: adk (AORI_0680).
4) ADP => ATP. ATP + NDP <=> ADP + Nucleoside triphosphate (R00331, EC 2.7.4.6). Catalysed by nucleoside-diphosphate kinase: ndk.

[Lipoic acid biosynthesis, plants and bacteria, octanoyl-ACP => dihydrolipoyl-E2/H (module M00881, complete in this genome)]
1) Octanoyl-[acp] => [Lipoyl-carrier protein E2]-N6-octanoyl-L-lysine. Octanoyl-[acp] + Lipoyl-carrier protein E2 <=> [Lipoyl-carrier protein E2]-N6-octanoyl-L-lysine + Acyl-carrier protein (R12427, EC 2.3.1.181). Catalysed by lipoyl(octanoyl) transferase: lipB (AORI_5764).
2) [Lipoyl-carrier protein E2]-N6-octanoyl-L-lysine => Enzyme N6-(dihydrolipoyl)lysine. [Lipoyl-carrier protein E2]-N6-octanoyl-L-lysine + [Fe-S] cluster scaffold protein carrying a [4Fe-4S]2+ cluster + 2 S-Adenosyl-L-methionine + 2 Reduced [2Fe-2S] ferredoxin + 8 H+ <=> Enzyme N6-(dihydrolipoyl)lysine + [Fe-S] cluster scaffold protein + 2 Hydrogen sulfide + 4 Fe2+ + 2 L-Methionine + 2 5'-Deoxyadenosine + 2 Oxidized [2Fe-2S] ferredoxin (R12423, EC 2.8.1.8). Catalysed by lipoyl synthase: lipA (AORI_5770), lipA (AORI_6058).
3) From the substrate of step 1: Octanoyl-[acp] => [Glycine cleavage system H]-N6-octanoyl-L-lysine. Octanoyl-[acp] + Glycine cleavage system H <=> [Glycine cleavage system H]-N6-octanoyl-L-lysine + Acyl-carrier protein (R12428, EC 2.3.1.181). Catalysed by lipoyl(octanoyl) transferase: lipB.
4) [Glycine cleavage system H]-N6-octanoyl-L-lysine => Dihydrolipoylprotein. [Glycine cleavage system H]-N6-octanoyl-L-lysine + [Fe-S] cluster scaffold protein carrying a [4Fe-4S]2+ cluster + 2 S-Adenosyl-L-methionine + 2 Reduced [2Fe-2S] ferredoxin + 8 H+ <=> Dihydrolipoylprotein + [Fe-S] cluster scaffold protein + 2 Hydrogen sulfide + 4 Fe2+ + 2 L-Methionine + 2 5'-Deoxyadenosine + 2 Oxidized [2Fe-2S] ferredoxin (R12424, EC 2.8.1.8). Catalysed by lipoyl synthase: lipA.

[Heme biosynthesis, plants and bacteria, glutamate => heme (module M00121, partly present)]
1) L-Glutamate => L-Glutamyl-tRNA(Glu). tRNA(Glu) + L-Glutamate + ATP <=> L-Glutamyl-tRNA(Glu) + Diphosphate + AMP (R05578, EC 6.1.1.17). Catalysed by glutamyl-tRNA synthetase: gltX (AORI_5208).
2) L-Glutamyl-tRNA(Glu) => (S)-4-Amino-5-oxopentanoate. Reaction R04109 (hemA), as in step 1 of module M00926.
3) (S)-4-Amino-5-oxopentanoate => 5-Aminolevulinate. Reaction R02272 (hemL), as in step 2 of module M00926.
4) 5-Aminolevulinate => Porphobilinogen. Reaction R00036 (hemB), as in step 3 of module M00926.
5) Porphobilinogen => Hydroxymethylbilane. Reaction R00084 (hemC), as in step 4 of module M00926.
6) Hydroxymethylbilane => Uroporphyrinogen III. Reaction R03165 (hemD, cobA), as in step 5 of module M00926.
7) Uroporphyrinogen III => Coproporphyrinogen III. Reaction R03197 (hemE), as in step 6 of module M00926.
8) Coproporphyrinogen III => Protoporphyrinogen IX. Reaction R03220 or R06895. No gene is listed for this step.
9) Protoporphyrinogen IX => Protoporphyrin. Protoporphyrinogen IX + 3 Oxygen <=> Protoporphyrin + 3 Hydrogen peroxide (R03222, EC 1.3.3.4). Catalysed by protoporphyrinogen/coproporphyrinogen III oxidase: hemY. Alternatively: Protoporphyrinogen IX + 3 Quinone <=> Protoporphyrin + 3 Hydroquinone (R09489, EC 1.3.5.3). Catalysed by menaquinone-dependent protoporphyrinogen oxidase: hemG (AORI_4637), hemG (AORI_5273).
10) Protoporphyrin => Heme. Protoporphyrin + Fe2+ <=> Heme + 2 H+ (R00310, EC 4.98.1.1). Catalysed by protoporphyrin/coproporphyrin ferrochelatase: hemH.

[Riboflavin biosynthesis, plants and bacteria, GTP => riboflavin/FMN/FAD (module M00125, partly present)]
1) GTP => 2,5-Diamino-6-(5-phospho-D-ribosylamino)pyrimidin-4(3H)-one. GTP + 4 H2O <=> Formate + 2,5-Diamino-6-(5-phospho-D-ribosylamino)pyrimidin-4(3H)-one + 2 Orthophosphate (R00425, EC 3.5.4.25). Catalysed by 3,4-dihydroxy 2-butanone 4-phosphate synthase / GTP cyclohydrolase II: ribA (AORI_1320), ribA (AORI_2763).
2) 2,5-Diamino-6-(5-phospho-D-ribosylamino)pyrimidin-4(3H)-one => 5-Amino-6-(5'-phosphoribosylamino)uracil. Reaction R03459. No gene is listed for this step.
3) 5-Amino-6-(5'-phosphoribosylamino)uracil => 5-Amino-6-(5'-phospho-D-ribitylamino)uracil. Reaction R03458. No gene is listed for this step.
4) 5-Amino-6-(5'-phospho-D-ribitylamino)uracil => 5-Amino-6-(1-D-ribitylamino)uracil. Reaction R07280. No gene is listed for this step.
5) New starting compound: D-Ribulose 5-phosphate => L-3,4-Dihydroxybutan-2-one 4-phosphate. D-Ribulose 5-phosphate <=> L-3,4-Dihydroxybutan-2-one 4-phosphate + Formate (R07281, EC 4.1.99.12). Catalysed by 3,4-dihydroxy 2-butanone 4-phosphate synthase / GTP cyclohydrolase II: ribA.
6) 5-Amino-6-(1-D-ribitylamino)uracil + L-3,4-Dihydroxybutan-2-one 4-phosphate => 6,7-Dimethyl-8-(D-ribityl)lumazine. 5-Amino-6-(1-D-ribitylamino)uracil + L-3,4-Dihydroxybutan-2-one 4-phosphate <=> 6,7-Dimethyl-8-(D-ribityl)lumazine + 2 H2O + Orthophosphate (R04457, EC 2.5.1.78). Catalysed by 6,7-dimethyl-8-ribityllumazine synthase: ribH (AORI_2764).
7) 6,7-Dimethyl-8-(D-ribityl)lumazine => Riboflavin. 2 6,7-Dimethyl-8-(D-ribityl)lumazine <=> Riboflavin + 5-Amino-6-(1-D-ribitylamino)uracil (R00066, EC 2.5.1.9). Catalysed by riboflavin synthase: ribE (AORI_2762).
8) Riboflavin => FMN. ATP + Riboflavin <=> ADP + FMN (R00549, EC 2.7.1.26). Catalysed by riboflavin kinase: ribF (AORI_2476); riboflavin kinase / FMN adenylyltransferase: ribF (AORI_2231).
9) FMN => FAD. ATP + FMN <=> Diphosphate + FAD (R00161, EC 2.7.7.2). Catalysed by riboflavin kinase / FMN adenylyltransferase: ribF.

[De novo pyrimidine biosynthesis, glutamine (+ PRPP) => UMP (module M00051, partly present)]
1) L-Glutamine => Carbamoyl phosphate. 2 ATP + L-Glutamine + HCO3- + H2O <=> 2 ADP + Orthophosphate + L-Glutamate + Carbamoyl phosphate (R00575, EC 6.3.5.5). Catalysed by carbamoyl-phosphate synthase large subunit: carB (AORI_2745); carbamoyl-phosphate synthase small subunit: carA (AORI_2744).
2) Carbamoyl phosphate => N-Carbamoyl-L-aspartate. Carbamoyl phosphate + L-Aspartate <=> Orthophosphate + N-Carbamoyl-L-aspartate (R01397, EC 2.1.3.2). Catalysed by aspartate carbamoyltransferase catalytic subunit: pyrB (AORI_1890), pyrB (AORI_2741).
3) N-Carbamoyl-L-aspartate => (S)-Dihydroorotate. (S)-Dihydroorotate + H2O <=> N-Carbamoyl-L-aspartate (R01993, EC 3.5.2.3). Catalysed by dihydroorotase: pyrC (AORI_2742).
4) (S)-Dihydroorotate => Orotate. (S)-Dihydroorotate + Quinone <=> Orotate + Hydroquinone (R01868, EC 1.3.5.2). Catalysed by dihydroorotate dehydrogenase: pyrD (AORI_2273).
5) Orotate + 5-Phospho-alpha-D-ribose 1-diphosphate => Orotidine 5'-phosphate. Orotidine 5'-phosphate + Diphosphate <=> Orotate + 5-Phospho-alpha-D-ribose 1-diphosphate (R01870, EC 2.4.2.10). Catalysed by orotate phosphoribosyltransferase: pyrE (AORI_7884).
6) Orotidine 5'-phosphate => UMP. Orotidine 5'-phosphate <=> UMP + CO2 (R00965, EC 4.1.1.23). Catalysed by orotidine-5'-phosphate decarboxylase: pyrF (AORI_2746).

[Menaquinone biosynthesis, chorismate (+ polyprenyl-PP) => menaquinol (module M00116, partly present)]
1) Chorismate <=> Isochorismate. Reaction R01717. No gene is listed for this step.
2) Isochorismate => 2-Succinyl-5-enolpyruvyl-6-hydroxy-3-cyclohexene-1-carboxylate. Isochorismate + 2-Oxoglutarate <=> 2-Succinyl-5-enolpyruvyl-6-hydroxy-3-cyclohexene-1-carboxylate + CO2 (R08165, EC 2.2.1.9). Catalysed by 2-succinyl-5-enolpyruvyl-6-hydroxy-3-cyclohexene-1-carboxylate synthase: menD (AORI_0509).
3) 2-Succinyl-5-enolpyruvyl-6-hydroxy-3-cyclohexene-1-carboxylate => (1R,6R)-6-Hydroxy-2-succinylcyclohexa-2,4-diene-1-carboxylate. Reaction R08166. No gene is listed for this step.
4) (1R,6R)-6-Hydroxy-2-succinylcyclohexa-2,4-diene-1-carboxylate => 2-Succinylbenzoate. 2-Succinylbenzoate + H2O <=> (1R,6R)-6-Hydroxy-2-succinylcyclohexa-2,4-diene-1-carboxylate (R04031, EC 4.2.1.113). Catalysed by o-succinylbenzoate synthase: menC (AORI_4236), menC (AORI_7327).
5) 2-Succinylbenzoate => 2-Succinylbenzoyl-CoA. ATP + 2-Succinylbenzoate + CoA <=> AMP + Diphosphate + 2-Succinylbenzoyl-CoA (R04030, EC 6.2.1.26). Catalysed by o-succinylbenzoate---CoA ligase: menE (AORI_0506).
6) 2-Succinylbenzoyl-CoA => 1,4-Dihydroxy-2-naphthoyl-CoA. 2-Succinylbenzoyl-CoA <=> 1,4-Dihydroxy-2-naphthoyl-CoA + H2O (R07263, EC 4.1.3.36). Catalysed by naphthoate synthase: menB (AORI_0508).
7) 1,4-Dihydroxy-2-naphthoyl-CoA => 1,4-Dihydroxy-2-naphthoate. Reaction R07262. No gene is listed for this step.
8) 1,4-Dihydroxy-2-naphthoate + all-trans-Polyprenyl diphosphate => Demethylmenaquinol. all-trans-Polyprenyl diphosphate + 1,4-Dihydroxy-2-naphthoate <=> Demethylmenaquinol + Diphosphate + CO2 (R10757, EC 2.5.1.74). Catalysed by 1,4-dihydroxy-2-naphthoate polyprenyltransferase: menA (AORI_0505).
9) Demethylmenaquinol => Menaquinol. Demethylmenaquinol + S-Adenosyl-L-methionine <=> Menaquinol + S-Adenosyl-L-homocysteine (R09736, EC 2.1.1.163). Catalysed by demethylmenaquinone methyltransferase / 2-methoxy-6-polyprenyl-1,4-benzoquinol methylase: ubiE (AORI_0516).
